SRR9205563.asm1 (Gibbons-Lab/2021_microbiome_course_data): Riboflavin metabolism
Organism: an organism or community that the file does not name
3 reactions and 4 genes.
The model file names no subsystems; reactions are grouped by the subsystem or pathway that their identifiers have in BiGG, VMH, KEGG or MetaCyc, so a group may be only a fragment of its pathway.

reaction | equation | compartment | EC | gene rule | PMID
ACP1_FMN: Acid phosphatase (FMN) | FMN C17H19N4O9P + H2O -> Phosphate + Riboflavin C17H20N4O6 | cytosol | 3.1.3.102, 3.1.3.2 | k141_128_7 or k141_73_13 | -
GTPCII: GTP cyclohydrolase II | GTP + 3 H2O -> 2 5 Diamino 6 hydroxy 4 5 phosphoribosylamino pyrimidine + Formate + 2 H+ + Diphosphate | cytosol | - | k141_74_10 | -
DHPPDA: Diaminohydroxyphosphoribosylaminopyrimidine deaminase | 2 5 Diamino 6 hydroxy 4 5 phosphoribosylamino pyrimidine + H2O + H+ -> 5-Amino-6-(5'-phosphoribosylamino)uracil + Ammonium | cytosol | - | k141_121_24 | -